modelSCE_HSA (edkerk/pcSecYeastSpecies): Reactions with no subsystem (part 14 of 132)
Organism: Saccharomyces cerevisiae S288C
21267 reactions and 874 genes.

2516. YCR017C_GPI_G6_M9_ERNG_FL_NG_Htm1p_Pdi1P complex ER demanosylation (YCR017C_ERAD4A_sec_Mnl1p_Pdi1p_complex)
   5 H2O + YCR017C_GPI_G6_M9_misf_G2 → 5 D-mannose + YCR017C_GPI_G6_M9_misf_G3  (endoplasmic reticulum)

2517. YCR017C GPI G6 M9 GPImisfoldII (YCR017C_ERAD5A)
   H2O + YCR017C_GPI_G6_M9_misf_G3 → 6-O-2-O-alpha-D-mannosyl-(1-2)-{alpha-D-mannosyl-2-O-((2-aminoethyl)phosphoryl)-(1-2)-alpha-D-mannosyl-(1-6)-2-O-((2-aminoethyl)phosphoryl)-alpha-D-mannosyl-(1-4)-alpha-D-glucosaminyl}-O-inositol-P-ceramide C (C26) + YCR017C_GPI_G6_M9_misf_G4  (endoplasmic reticulum)

2518. YDR331W_DSB_GPI_GPI transfer using sugar and lipid dispatched from misfolded GPI protein_GPIR_complex (YDR331W_GPIRIB_sec_GPIR_complex)
   6-O-2-O-alpha-D-mannosyl-(1-2)-{alpha-D-mannosyl-2-O-((2-aminoethyl)phosphoryl)-(1-2)-alpha-D-mannosyl-(1-6)-2-O-((2-aminoethyl)phosphoryl)-alpha-D-mannosyl-(1-4)-alpha-D-glucosaminyl}-O-inositol-P-ceramide C (C26) + YDR331W_DSB → H2O + YDR331W_DSB_GPI_G6  (endoplasmic reticulum)

2519. YDR331W_DSB_GPI_G6_ERNG_NG_OSTC_complex ER N-glycosylation (YDR331W_ERNG_NG_sec_OSTC_complex)
   2 Glucose(3)Mannose(9)GlucoseNAc(2)-PP-dolichol + YDR331W_DSB_GPI_G6 → 2 dolichyl phosphate + YDR331W_DSB_GPI_G6_G3M9  (endoplasmic reticulum)

2520. YDR331W_DSB_GPI_G6_ERNG_FLI_NG_Cwh41p_complex ER Glycan trimming I (YDR331W_ERNG_FLI_NG_sec_Cwh41p_complex)
   2 H2O + YDR331W_DSB_GPI_G6_G3M9 → 2 D-glucose + YDR331W_DSB_GPI_G6_G2M9  (endoplasmic reticulum)

2521. YDR331W_DSB_GPI_G6_ERNG_FLII_NG_Rot2p_complex ER Glycan trimming II (YDR331W_ERNG_FLII_NG_sec_Rot2p_complex)
   2 H2O + YDR331W_DSB_GPI_G6_G2M9 → 2 D-glucose + YDR331W_DSB_GPI_G6_G1M9  (endoplasmic reticulum)

2522. YDR331W_DSB_GPI_G6_ERNG_FLIII_NG_Rot2p_complex ER Glycan trimming III (YDR331W_ERNG_FLIII_NG_sec_Rot2p_complex)
   2 H2O + YDR331W_DSB_GPI_G6_G1M9 → 2 D-glucose + YDR331W_DSB_GPI_G6_M9  (endoplasmic reticulum)

2523. YDR331W_DSB_GPI_G6_ERNG_FLIV_NG_Mns1p_complex ER demanosylation I (YDR331W_ERNG_FLIV_NG_sec_Mns1p_complex)
   2 H2O + YDR331W_DSB_GPI_G6_M9 → 2 D-mannose + YDR331W_DSB_GPI_G6_M8  (endoplasmic reticulum)

2524. YDR331W_DSB_GPI_G6_M8_COPII_GPI_ERGL1C_sec_Sec12p_Sar1p_Sec23p_Sec24p_Emp24p_Erp1p_Erp2p_Erv25p_Bos1p_Bet1p_complex Pre budding complex forming for GPI-anchored proteins (YDR331W_COPII_GPI_ERGL1C_sec_Sec12p_Sar1p_Sec23p_Sec24p_Emp24p_Erp1p_Erp2p_Erv25p_Bos1p_Bet1p_complex)
   H2O + GTP + YDR331W_DSB_GPI_G6_M8 → H+ + phosphate + GDP + YDR331W_DSB_GPI_G6_M8_GPI_G1_COP  (endoplasmic reticulum)

2525. YDR331W DSB GPI G6 M9 ERAD misfold sec Kar2p complex (YDR331W_misfold_ERAD_sec_Kar2p_complex)
   10 H2O + 10 ATP + YDR331W_DSB_GPI_G6_M9 → 10 H+ + 10 phosphate + 10 ADP + YDR331W_DSB_GPI_G6_M9_misf  (endoplasmic reticulum)

2526. YDR331W DSB GPI G6 M9 ERAD2A sec Pdi1p complex (YDR331W_ERAD2A_sec_Pdi1p_complex)
   2 glutathione + YDR331W_DSB_GPI_G6_M9_misf → 2 H+ + glutathione disulfide + YDR331W_DSB_GPI_G6_M9_misf_G1  (endoplasmic reticulum)

2527. YDR331W_DSB_GPI_G6_M9_ER demanosylation_s_ERAD3A_sec_Mns1p_complex (YDR331W_ERAD3A_sec_Mns1p_complex)
   2 H2O + YDR331W_DSB_GPI_G6_M9_misf_G1 → 2 D-mannose + YDR331W_DSB_GPI_G6_M9_misf_G2  (endoplasmic reticulum)

2528. YDR331W_DSB_GPI_G6_M9_ERNG_FL_NG_Htm1p_Pdi1P complex ER demanosylation (YDR331W_ERAD4A_sec_Mnl1p_Pdi1p_complex)
   2 H2O + YDR331W_DSB_GPI_G6_M9_misf_G2 → 2 D-mannose + YDR331W_DSB_GPI_G6_M9_misf_G3  (endoplasmic reticulum)

2529. YDR331W DSB GPI G6 M9 GPImisfoldII (YDR331W_ERAD5A)
   H2O + YDR331W_DSB_GPI_G6_M9_misf_G3 → 6-O-2-O-alpha-D-mannosyl-(1-2)-{alpha-D-mannosyl-2-O-((2-aminoethyl)phosphoryl)-(1-2)-alpha-D-mannosyl-(1-6)-2-O-((2-aminoethyl)phosphoryl)-alpha-D-mannosyl-(1-4)-alpha-D-glucosaminyl}-O-inositol-P-ceramide C (C26) + YDR331W_DSB_GPI_G6_M9_misf_G4  (endoplasmic reticulum)

2530. YDR434W_GPI_GPI transfer using sugar and lipid dispatched from misfolded GPI protein_GPIR_complex (YDR434W_GPIRIB_sec_GPIR_complex)
   6-O-2-O-alpha-D-mannosyl-(1-2)-{alpha-D-mannosyl-2-O-((2-aminoethyl)phosphoryl)-(1-2)-alpha-D-mannosyl-(1-6)-2-O-((2-aminoethyl)phosphoryl)-alpha-D-mannosyl-(1-4)-alpha-D-glucosaminyl}-O-inositol-P-ceramide C (C26) + YDR434W → H2O + YDR434W_GPI_G6  (endoplasmic reticulum)

2531. YDR434W_GPI_G6_ERNG_NG_OSTC_complex ER N-glycosylation (YDR434W_ERNG_NG_sec_OSTC_complex)
   5 Glucose(3)Mannose(9)GlucoseNAc(2)-PP-dolichol + YDR434W_GPI_G6 → 5 dolichyl phosphate + YDR434W_GPI_G6_G3M9  (endoplasmic reticulum)

2532. YDR434W_GPI_G6_ERNG_FLI_NG_Cwh41p_complex ER Glycan trimming I (YDR434W_ERNG_FLI_NG_sec_Cwh41p_complex)
   5 H2O + YDR434W_GPI_G6_G3M9 → 5 D-glucose + YDR434W_GPI_G6_G2M9  (endoplasmic reticulum)

2533. YDR434W_GPI_G6_ERNG_FLII_NG_Rot2p_complex ER Glycan trimming II (YDR434W_ERNG_FLII_NG_sec_Rot2p_complex)
   5 H2O + YDR434W_GPI_G6_G2M9 → 5 D-glucose + YDR434W_GPI_G6_G1M9  (endoplasmic reticulum)

2534. YDR434W_GPI_G6_ERNG_FLIII_NG_Rot2p_complex ER Glycan trimming III (YDR434W_ERNG_FLIII_NG_sec_Rot2p_complex)
   5 H2O + YDR434W_GPI_G6_G1M9 → 5 D-glucose + YDR434W_GPI_G6_M9  (endoplasmic reticulum)

2535. YDR434W_GPI_G6_ERNG_FLIV_NG_Mns1p_complex ER demanosylation I (YDR434W_ERNG_FLIV_NG_sec_Mns1p_complex)
   5 H2O + YDR434W_GPI_G6_M9 → 5 D-mannose + YDR434W_GPI_G6_M8  (endoplasmic reticulum)

2536. YDR434W_GPI_G6_M8_COPII_GPI_ERGL1C_sec_Sec12p_Sar1p_Sec23p_Sec24p_Emp24p_Erp1p_Erp2p_Erv25p_Bos1p_Bet1p_complex Pre budding complex forming for GPI-anchored proteins (YDR434W_COPII_GPI_ERGL1C_sec_Sec12p_Sar1p_Sec23p_Sec24p_Emp24p_Erp1p_Erp2p_Erv25p_Bos1p_Bet1p_complex)
   H2O + GTP + YDR434W_GPI_G6_M8 → H+ + phosphate + GDP + YDR434W_GPI_G6_M8_GPI_G1_COP  (endoplasmic reticulum)

2537. YDR434W GPI G6 M9 ERAD misfold sec Kar2p complex (YDR434W_misfold_ERAD_sec_Kar2p_complex)
   13 H2O + 13 ATP + YDR434W_GPI_G6_M9 → 13 H+ + 13 phosphate + 13 ADP + YDR434W_GPI_G6_M9_misf  (endoplasmic reticulum)

2538. YDR434W GPI G6 M9 ERAD2B (YDR434W_ERAD2B)
   YDR434W_GPI_G6_M9_misf → YDR434W_GPI_G6_M9_misf_G1  (endoplasmic reticulum)

2539. YDR434W_GPI_G6_M9_ER demanosylation_s_ERAD3A_sec_Mns1p_complex (YDR434W_ERAD3A_sec_Mns1p_complex)
   5 H2O + YDR434W_GPI_G6_M9_misf_G1 → 5 D-mannose + YDR434W_GPI_G6_M9_misf_G2  (endoplasmic reticulum)

2540. YDR434W_GPI_G6_M9_ERNG_FL_NG_Htm1p_Pdi1P complex ER demanosylation (YDR434W_ERAD4A_sec_Mnl1p_Pdi1p_complex)
   5 H2O + YDR434W_GPI_G6_M9_misf_G2 → 5 D-mannose + YDR434W_GPI_G6_M9_misf_G3  (endoplasmic reticulum)

2541. YDR434W GPI G6 M9 GPImisfoldII (YDR434W_ERAD5A)
   H2O + YDR434W_GPI_G6_M9_misf_G3 → 6-O-2-O-alpha-D-mannosyl-(1-2)-{alpha-D-mannosyl-2-O-((2-aminoethyl)phosphoryl)-(1-2)-alpha-D-mannosyl-(1-6)-2-O-((2-aminoethyl)phosphoryl)-alpha-D-mannosyl-(1-4)-alpha-D-glucosaminyl}-O-inositol-P-ceramide C (C26) + YDR434W_GPI_G6_M9_misf_G4  (endoplasmic reticulum)

2542. YFL025C_GPI_GPI transfer using sugar and lipid dispatched from misfolded GPI protein_GPIR_complex (YFL025C_GPIRIB_sec_GPIR_complex)
   6-O-2-O-alpha-D-mannosyl-(1-2)-{alpha-D-mannosyl-2-O-((2-aminoethyl)phosphoryl)-(1-2)-alpha-D-mannosyl-(1-6)-2-O-((2-aminoethyl)phosphoryl)-alpha-D-mannosyl-(1-4)-alpha-D-glucosaminyl}-O-inositol-P-ceramide C (C26) + YFL025C → H2O + YFL025C_GPI_G6  (endoplasmic reticulum)

2543. YFL025C_GPI_G6_ERNG_NG_OSTC_complex ER N-glycosylation (YFL025C_ERNG_NG_sec_OSTC_complex)
   11 Glucose(3)Mannose(9)GlucoseNAc(2)-PP-dolichol + YFL025C_GPI_G6 → 11 dolichyl phosphate + YFL025C_GPI_G6_G3M9  (endoplasmic reticulum)

2544. YFL025C_GPI_G6_ERNG_FLI_NG_Cwh41p_complex ER Glycan trimming I (YFL025C_ERNG_FLI_NG_sec_Cwh41p_complex)
   11 H2O + YFL025C_GPI_G6_G3M9 → 11 D-glucose + YFL025C_GPI_G6_G2M9  (endoplasmic reticulum)

2545. YFL025C_GPI_G6_ERNG_FLII_NG_Rot2p_complex ER Glycan trimming II (YFL025C_ERNG_FLII_NG_sec_Rot2p_complex)
   11 H2O + YFL025C_GPI_G6_G2M9 → 11 D-glucose + YFL025C_GPI_G6_G1M9  (endoplasmic reticulum)

2546. YFL025C_GPI_G6_ERNG_FLIII_NG_Rot2p_complex ER Glycan trimming III (YFL025C_ERNG_FLIII_NG_sec_Rot2p_complex)
   11 H2O + YFL025C_GPI_G6_G1M9 → 11 D-glucose + YFL025C_GPI_G6_M9  (endoplasmic reticulum)

2547. YFL025C_GPI_G6_ERNG_FLIV_NG_Mns1p_complex ER demanosylation I (YFL025C_ERNG_FLIV_NG_sec_Mns1p_complex)
   11 H2O + YFL025C_GPI_G6_M9 → 11 D-mannose + YFL025C_GPI_G6_M8  (endoplasmic reticulum)

2548. YFL025C_GPI_G6_M8_COPII_GPI_ERGL1C_sec_Sec12p_Sar1p_Sec23p_Sec24p_Emp24p_Erp1p_Erp2p_Erv25p_Bos1p_Bet1p_complex Pre budding complex forming for GPI-anchored proteins (YFL025C_COPII_GPI_ERGL1C_sec_Sec12p_Sar1p_Sec23p_Sec24p_Emp24p_Erp1p_Erp2p_Erv25p_Bos1p_Bet1p_complex)
   H2O + GTP + YFL025C_GPI_G6_M8 → H+ + phosphate + GDP + YFL025C_GPI_G6_M8_GPI_G1_COP  (endoplasmic reticulum)

2549. YFL025C GPI G6 M9 ERAD misfold sec Kar2p complex (YFL025C_misfold_ERAD_sec_Kar2p_complex)
   26 H2O + 26 ATP + YFL025C_GPI_G6_M9 → 26 H+ + 26 phosphate + 26 ADP + YFL025C_GPI_G6_M9_misf  (endoplasmic reticulum)

2550. YFL025C GPI G6 M9 ERAD2B (YFL025C_ERAD2B)
   YFL025C_GPI_G6_M9_misf → YFL025C_GPI_G6_M9_misf_G1  (endoplasmic reticulum)

2551. YFL025C_GPI_G6_M9_ER demanosylation_s_ERAD3A_sec_Mns1p_complex (YFL025C_ERAD3A_sec_Mns1p_complex)
   11 H2O + YFL025C_GPI_G6_M9_misf_G1 → 11 D-mannose + YFL025C_GPI_G6_M9_misf_G2  (endoplasmic reticulum)

2552. YFL025C_GPI_G6_M9_ERNG_FL_NG_Htm1p_Pdi1P complex ER demanosylation (YFL025C_ERAD4A_sec_Mnl1p_Pdi1p_complex)
   11 H2O + YFL025C_GPI_G6_M9_misf_G2 → 11 D-mannose + YFL025C_GPI_G6_M9_misf_G3  (endoplasmic reticulum)

2553. YFL025C GPI G6 M9 GPImisfoldII (YFL025C_ERAD5A)
   H2O + YFL025C_GPI_G6_M9_misf_G3 → 6-O-2-O-alpha-D-mannosyl-(1-2)-{alpha-D-mannosyl-2-O-((2-aminoethyl)phosphoryl)-(1-2)-alpha-D-mannosyl-(1-6)-2-O-((2-aminoethyl)phosphoryl)-alpha-D-mannosyl-(1-4)-alpha-D-glucosaminyl}-O-inositol-P-ceramide C (C26) + YFL025C_GPI_G6_M9_misf_G4  (endoplasmic reticulum)

2554. YHR188C_DSB_GPI_GPI transfer using sugar and lipid dispatched from misfolded GPI protein_GPIR_complex (YHR188C_GPIRIB_sec_GPIR_complex)
   6-O-2-O-alpha-D-mannosyl-(1-2)-{alpha-D-mannosyl-2-O-((2-aminoethyl)phosphoryl)-(1-2)-alpha-D-mannosyl-(1-6)-2-O-((2-aminoethyl)phosphoryl)-alpha-D-mannosyl-(1-4)-alpha-D-glucosaminyl}-O-inositol-P-ceramide C (C26) + YHR188C_DSB → H2O + YHR188C_DSB_GPI_G6  (endoplasmic reticulum)

2555. YHR188C_DSB_GPI_G6_ERNG_NG_OSTC_complex ER N-glycosylation (YHR188C_ERNG_NG_sec_OSTC_complex)
   Glucose(3)Mannose(9)GlucoseNAc(2)-PP-dolichol + YHR188C_DSB_GPI_G6 → dolichyl phosphate + YHR188C_DSB_GPI_G6_G3M9  (endoplasmic reticulum)

2556. YHR188C_DSB_GPI_G6_ERNG_FLI_NG_Cwh41p_complex ER Glycan trimming I (YHR188C_ERNG_FLI_NG_sec_Cwh41p_complex)
   H2O + YHR188C_DSB_GPI_G6_G3M9 → D-glucose + YHR188C_DSB_GPI_G6_G2M9  (endoplasmic reticulum)

2557. YHR188C_DSB_GPI_G6_ERNG_FLII_NG_Rot2p_complex ER Glycan trimming II (YHR188C_ERNG_FLII_NG_sec_Rot2p_complex)
   H2O + YHR188C_DSB_GPI_G6_G2M9 → D-glucose + YHR188C_DSB_GPI_G6_G1M9  (endoplasmic reticulum)

2558. YHR188C_DSB_GPI_G6_ERNG_FLIII_NG_Rot2p_complex ER Glycan trimming III (YHR188C_ERNG_FLIII_NG_sec_Rot2p_complex)
   H2O + YHR188C_DSB_GPI_G6_G1M9 → D-glucose + YHR188C_DSB_GPI_G6_M9  (endoplasmic reticulum)

2559. YHR188C_DSB_GPI_G6_ERNG_FLIV_NG_Mns1p_complex ER demanosylation I (YHR188C_ERNG_FLIV_NG_sec_Mns1p_complex)
   H2O + YHR188C_DSB_GPI_G6_M9 → D-mannose + YHR188C_DSB_GPI_G6_M8  (endoplasmic reticulum)

2560. YHR188C_DSB_GPI_G6_M8_COPII_GPI_ERGL1C_sec_Sec12p_Sar1p_Sec23p_Sec24p_Emp24p_Erp1p_Erp2p_Erv25p_Bos1p_Bet1p_complex Pre budding complex forming for GPI-anchored proteins (YHR188C_COPII_GPI_ERGL1C_sec_Sec12p_Sar1p_Sec23p_Sec24p_Emp24p_Erp1p_Erp2p_Erv25p_Bos1p_Bet1p_complex)
   H2O + GTP + YHR188C_DSB_GPI_G6_M8 → H+ + phosphate + GDP + YHR188C_DSB_GPI_G6_M8_GPI_G1_COP  (endoplasmic reticulum)

2561. YHR188C DSB GPI G6 M9 ERAD misfold sec Kar2p complex (YHR188C_misfold_ERAD_sec_Kar2p_complex)
   15 H2O + 15 ATP + YHR188C_DSB_GPI_G6_M9 → 15 H+ + 15 phosphate + 15 ADP + YHR188C_DSB_GPI_G6_M9_misf  (endoplasmic reticulum)

2562. YHR188C DSB GPI G6 M9 ERAD2A sec Pdi1p complex (YHR188C_ERAD2A_sec_Pdi1p_complex)
   2 glutathione + YHR188C_DSB_GPI_G6_M9_misf → 2 H+ + glutathione disulfide + YHR188C_DSB_GPI_G6_M9_misf_G1  (endoplasmic reticulum)

2563. YHR188C_DSB_GPI_G6_M9_ER demanosylation_s_ERAD3A_sec_Mns1p_complex (YHR188C_ERAD3A_sec_Mns1p_complex)
   H2O + YHR188C_DSB_GPI_G6_M9_misf_G1 → D-mannose + YHR188C_DSB_GPI_G6_M9_misf_G2  (endoplasmic reticulum)

2564. YHR188C_DSB_GPI_G6_M9_ERNG_FL_NG_Htm1p_Pdi1P complex ER demanosylation (YHR188C_ERAD4A_sec_Mnl1p_Pdi1p_complex)
   H2O + YHR188C_DSB_GPI_G6_M9_misf_G2 → D-mannose + YHR188C_DSB_GPI_G6_M9_misf_G3  (endoplasmic reticulum)

2565. YHR188C DSB GPI G6 M9 GPImisfoldII (YHR188C_ERAD5A)
   H2O + YHR188C_DSB_GPI_G6_M9_misf_G3 → 6-O-2-O-alpha-D-mannosyl-(1-2)-{alpha-D-mannosyl-2-O-((2-aminoethyl)phosphoryl)-(1-2)-alpha-D-mannosyl-(1-6)-2-O-((2-aminoethyl)phosphoryl)-alpha-D-mannosyl-(1-4)-alpha-D-glucosaminyl}-O-inositol-P-ceramide C (C26) + YHR188C_DSB_GPI_G6_M9_misf_G4  (endoplasmic reticulum)

2566. YLR088W_GPI_GPI transfer using sugar and lipid dispatched from misfolded GPI protein_GPIR_complex (YLR088W_GPIRIB_sec_GPIR_complex)
   6-O-2-O-alpha-D-mannosyl-(1-2)-{alpha-D-mannosyl-2-O-((2-aminoethyl)phosphoryl)-(1-2)-alpha-D-mannosyl-(1-6)-2-O-((2-aminoethyl)phosphoryl)-alpha-D-mannosyl-(1-4)-alpha-D-glucosaminyl}-O-inositol-P-ceramide C (C26) + YLR088W → H2O + YLR088W_GPI_G6  (endoplasmic reticulum)

2567. YLR088W_GPI_G6_ERNG_NG_OSTC_complex ER N-glycosylation (YLR088W_ERNG_NG_sec_OSTC_complex)
   Glucose(3)Mannose(9)GlucoseNAc(2)-PP-dolichol + YLR088W_GPI_G6 → dolichyl phosphate + YLR088W_GPI_G6_G3M9  (endoplasmic reticulum)

2568. YLR088W_GPI_G6_ERNG_FLI_NG_Cwh41p_complex ER Glycan trimming I (YLR088W_ERNG_FLI_NG_sec_Cwh41p_complex)
   H2O + YLR088W_GPI_G6_G3M9 → D-glucose + YLR088W_GPI_G6_G2M9  (endoplasmic reticulum)

2569. YLR088W_GPI_G6_ERNG_FLII_NG_Rot2p_complex ER Glycan trimming II (YLR088W_ERNG_FLII_NG_sec_Rot2p_complex)
   H2O + YLR088W_GPI_G6_G2M9 → D-glucose + YLR088W_GPI_G6_G1M9  (endoplasmic reticulum)

2570. YLR088W_GPI_G6_ERNG_FLIII_NG_Rot2p_complex ER Glycan trimming III (YLR088W_ERNG_FLIII_NG_sec_Rot2p_complex)
   H2O + YLR088W_GPI_G6_G1M9 → D-glucose + YLR088W_GPI_G6_M9  (endoplasmic reticulum)

2571. YLR088W_GPI_G6_ERNG_FLIV_NG_Mns1p_complex ER demanosylation I (YLR088W_ERNG_FLIV_NG_sec_Mns1p_complex)
   H2O + YLR088W_GPI_G6_M9 → D-mannose + YLR088W_GPI_G6_M8  (endoplasmic reticulum)

2572. YLR088W_GPI_G6_M8_COPII_GPI_ERGL1C_sec_Sec12p_Sar1p_Sec23p_Sec24p_Emp24p_Erp1p_Erp2p_Erv25p_Bos1p_Bet1p_complex Pre budding complex forming for GPI-anchored proteins (YLR088W_COPII_GPI_ERGL1C_sec_Sec12p_Sar1p_Sec23p_Sec24p_Emp24p_Erp1p_Erp2p_Erv25p_Bos1p_Bet1p_complex)
   H2O + GTP + YLR088W_GPI_G6_M8 → H+ + phosphate + GDP + YLR088W_GPI_G6_M8_GPI_G1_COP  (endoplasmic reticulum)

2573. YLR088W GPI G6 M9 ERAD misfold sec Kar2p complex (YLR088W_misfold_ERAD_sec_Kar2p_complex)
   15 H2O + 15 ATP + YLR088W_GPI_G6_M9 → 15 H+ + 15 phosphate + 15 ADP + YLR088W_GPI_G6_M9_misf  (endoplasmic reticulum)

2574. YLR088W GPI G6 M9 ERAD2B (YLR088W_ERAD2B)
   YLR088W_GPI_G6_M9_misf → YLR088W_GPI_G6_M9_misf_G1  (endoplasmic reticulum)

2575. YLR088W_GPI_G6_M9_ER demanosylation_s_ERAD3A_sec_Mns1p_complex (YLR088W_ERAD3A_sec_Mns1p_complex)
   H2O + YLR088W_GPI_G6_M9_misf_G1 → D-mannose + YLR088W_GPI_G6_M9_misf_G2  (endoplasmic reticulum)

2576. YLR088W_GPI_G6_M9_ERNG_FL_NG_Htm1p_Pdi1P complex ER demanosylation (YLR088W_ERAD4A_sec_Mnl1p_Pdi1p_complex)
   H2O + YLR088W_GPI_G6_M9_misf_G2 → D-mannose + YLR088W_GPI_G6_M9_misf_G3  (endoplasmic reticulum)

2577. YLR088W GPI G6 M9 GPImisfoldII (YLR088W_ERAD5A)
   H2O + YLR088W_GPI_G6_M9_misf_G3 → 6-O-2-O-alpha-D-mannosyl-(1-2)-{alpha-D-mannosyl-2-O-((2-aminoethyl)phosphoryl)-(1-2)-alpha-D-mannosyl-(1-6)-2-O-((2-aminoethyl)phosphoryl)-alpha-D-mannosyl-(1-4)-alpha-D-glucosaminyl}-O-inositol-P-ceramide C (C26) + YLR088W_GPI_G6_M9_misf_G4  (endoplasmic reticulum)

2578. YLR459W_GPI_GPI transfer using sugar and lipid dispatched from misfolded GPI protein_GPIR_complex (YLR459W_GPIRIB_sec_GPIR_complex)
   6-O-2-O-alpha-D-mannosyl-(1-2)-{alpha-D-mannosyl-2-O-((2-aminoethyl)phosphoryl)-(1-2)-alpha-D-mannosyl-(1-6)-2-O-((2-aminoethyl)phosphoryl)-alpha-D-mannosyl-(1-4)-alpha-D-glucosaminyl}-O-inositol-P-ceramide C (C26) + YLR459W → H2O + YLR459W_GPI_G6  (endoplasmic reticulum)

2579. YLR459W GPI G6 ERAD misfold sec Kar2p complex (YLR459W_misfold_ERAD_sec_Kar2p_complex)
   10 H2O + 10 ATP + YLR459W_GPI_G6 → 10 H+ + 10 phosphate + 10 ADP + YLR459W_GPI_G6_misf  (endoplasmic reticulum)

2580. YLR459W GPI G6 ERAD2B (YLR459W_ERAD2B)
   YLR459W_GPI_G6_misf → YLR459W_GPI_G6_misf_G1  (endoplasmic reticulum)

2581. YLR459W_GPI_G6_ER no real function3 (YLR459W_ERAD3B)
   YLR459W_GPI_G6_misf_G1 → YLR459W_GPI_G6_misf_G2  (endoplasmic reticulum)

2582. YLR459W_GPI_G6_ER no real function4 (YLR459W_ERAD4B)
   YLR459W_GPI_G6_misf_G2 → YLR459W_GPI_G6_misf_G3  (endoplasmic reticulum)

2583. YLR459W GPI G6 GPImisfoldII (YLR459W_ERAD5A)
   H2O + YLR459W_GPI_G6_misf_G3 → 6-O-2-O-alpha-D-mannosyl-(1-2)-{alpha-D-mannosyl-2-O-((2-aminoethyl)phosphoryl)-(1-2)-alpha-D-mannosyl-(1-6)-2-O-((2-aminoethyl)phosphoryl)-alpha-D-mannosyl-(1-4)-alpha-D-glucosaminyl}-O-inositol-P-ceramide C (C26) + YLR459W_GPI_G6_misf_G4  (endoplasmic reticulum)

2584. dummyER_DSB_GPI_GPI transfer using sugar and lipid dispatched from misfolded GPI protein_GPIR_complex (dummyER_GPIRIB_sec_GPIR_complex)
   0.0197254 6-O-2-O-alpha-D-mannosyl-(1-2)-{alpha-D-mannosyl-2-O-((2-aminoethyl)phosphoryl)-(1-2)-alpha-D-mannosyl-(1-6)-2-O-((2-aminoethyl)phosphoryl)-alpha-D-mannosyl-(1-4)-alpha-D-glucosaminyl}-O-inositol-P-ceramide C (C26) + dummyER_DSB → 0.0197254 H2O + dummyER_DSB_GPI_G6  (endoplasmic reticulum)

2585. YLR459W GPI G6 sec Cue1p Ubc6p Ubc7p Hrd1p Hrd3p Der1p complex (YLR459W_ERADM_sec_Cue1p_Ubc6p_Ubc7p_Hrd1p_Hrd3p_Der1p_complex)
   YLR459W_GPI_G6_misf_G4 → YLR459W_GPI_G6_misf_G5  (endoplasmic reticulum)

2586. YLR459W GPI G6 ERADM2 sec Cue1p Ubc6p Ubc7p Doa10p complex (YLR459W_ERADM2_sec_Cue1p_Ubc6p_Ubc7p_Doa10p_complex)
   YLR459W_GPI_G6_misf_G4 → YLR459W_GPI_G6_misf_G5  (endoplasmic reticulum)

2587. YLR459W GPI G6 cycle accumulation (YLR459W_cycle_accumulation)
   YLR459W_GPI_G6_misf → YLR459W_GPI_G6_misf2  (endoplasmic reticulum)

2588. YLR459W GPI G6 cycle accumulation sec acc kar2p complex (YLR459W_cycle_accumulation_sec_acc_Kar2p_complex)
   100 H2O + 100 ATP + YLR459W_GPI_G6_misf2 → 100 H+ + 100 phosphate + 100 ADP + YLR459W_GPI_G6_misfolding_acc  (endoplasmic reticulum)

2589. YLR459W_GPI_G6_COPII_GPI_ERGL1C_sec_Sec12p_Sar1p_Sec23p_Sec24p_Emp24p_Erp1p_Erp2p_Erv25p_Bos1p_Bet1p_complex Pre budding complex forming for GPI-anchored proteins (YLR459W_COPII_GPI_ERGL1C_sec_Sec12p_Sar1p_Sec23p_Sec24p_Emp24p_Erp1p_Erp2p_Erv25p_Bos1p_Bet1p_complex)
   H2O + GTP + YLR459W_GPI_G6 → H+ + phosphate + GDP + YLR459W_GPI_G6_GPI_G1_COP  (endoplasmic reticulum)

2590. YLR088W GPI G6 M9 sec Cue1p Ubc6p Ubc7p Hrd1p Hrd3p Der1p complex (YLR088W_ERADM_sec_Cue1p_Ubc6p_Ubc7p_Hrd1p_Hrd3p_Der1p_complex)
   YLR088W_GPI_G6_M9_misf_G4 → YLR088W_GPI_G6_M9_misf_G5  (endoplasmic reticulum)

2591. YLR088W GPI G6 M9 ERADM2 sec Cue1p Ubc6p Ubc7p Doa10p complex (YLR088W_ERADM2_sec_Cue1p_Ubc6p_Ubc7p_Doa10p_complex)
   YLR088W_GPI_G6_M9_misf_G4 → YLR088W_GPI_G6_M9_misf_G5  (endoplasmic reticulum)

2592. YLR088W GPI G6 M9 cycle accumulation (YLR088W_cycle_accumulation)
   YLR088W_GPI_G6_M9_misf → YLR088W_GPI_G6_M9_misf2  (endoplasmic reticulum)

2593. YLR088W GPI G6 M9 cycle accumulation sec acc kar2p complex (YLR088W_cycle_accumulation_sec_acc_Kar2p_complex)
   150 H2O + 150 ATP + YLR088W_GPI_G6_M9_misf2 → 150 H+ + 150 phosphate + 150 ADP + YLR088W_GPI_G6_M9_misfolding_acc  (endoplasmic reticulum)

2594. YHR188C DSB GPI G6 M9 sec Cue1p Ubc6p Ubc7p Hrd1p Hrd3p Der1p complex (YHR188C_ERADM_sec_Cue1p_Ubc6p_Ubc7p_Hrd1p_Hrd3p_Der1p_complex)
   YHR188C_DSB_GPI_G6_M9_misf_G4 → YHR188C_DSB_GPI_G6_M9_misf_G5  (endoplasmic reticulum)

2595. YHR188C DSB GPI G6 M9 ERADM2 sec Cue1p Ubc6p Ubc7p Doa10p complex (YHR188C_ERADM2_sec_Cue1p_Ubc6p_Ubc7p_Doa10p_complex)
   YHR188C_DSB_GPI_G6_M9_misf_G4 → YHR188C_DSB_GPI_G6_M9_misf_G5  (endoplasmic reticulum)

2596. YHR188C DSB GPI G6 M9 cycle accumulation sec pdi1p ero1p complex (YHR188C_cycle_accumulation_sec_pdi1p_ero1p_complex)
   10 oxygen + 20 glutathione + YHR188C_DSB_GPI_G6_M9_misf → 10 glutathione disulfide + 10 hydrogen peroxide + YHR188C_DSB_GPI_G6_M9_misf2  (endoplasmic reticulum)

2597. YHR188C DSB GPI G6 M9 cycle accumulation sec acc kar2p complex (YHR188C_cycle_accumulation_sec_acc_Kar2p_complex)
   150 H2O + 150 ATP + YHR188C_DSB_GPI_G6_M9_misf2 → 150 H+ + 150 phosphate + 150 ADP + YHR188C_DSB_GPI_G6_M9_misfolding_acc  (endoplasmic reticulum)

2598. YFL025C GPI G6 M9 sec Cue1p Ubc6p Ubc7p Hrd1p Hrd3p Der1p complex (YFL025C_ERADM_sec_Cue1p_Ubc6p_Ubc7p_Hrd1p_Hrd3p_Der1p_complex)
   YFL025C_GPI_G6_M9_misf_G4 → YFL025C_GPI_G6_M9_misf_G5  (endoplasmic reticulum)

2599. YFL025C GPI G6 M9 ERADM2 sec Cue1p Ubc6p Ubc7p Doa10p complex (YFL025C_ERADM2_sec_Cue1p_Ubc6p_Ubc7p_Doa10p_complex)
   YFL025C_GPI_G6_M9_misf_G4 → YFL025C_GPI_G6_M9_misf_G5  (endoplasmic reticulum)

2600. YFL025C GPI G6 M9 cycle accumulation (YFL025C_cycle_accumulation)
   YFL025C_GPI_G6_M9_misf → YFL025C_GPI_G6_M9_misf2  (endoplasmic reticulum)

2601. YFL025C GPI G6 M9 cycle accumulation sec acc kar2p complex (YFL025C_cycle_accumulation_sec_acc_Kar2p_complex)
   260 H2O + 260 ATP + YFL025C_GPI_G6_M9_misf2 → 260 H+ + 260 phosphate + 260 ADP + YFL025C_GPI_G6_M9_misfolding_acc  (endoplasmic reticulum)

2602. YDR434W GPI G6 M9 sec Cue1p Ubc6p Ubc7p Hrd1p Hrd3p Der1p complex (YDR434W_ERADM_sec_Cue1p_Ubc6p_Ubc7p_Hrd1p_Hrd3p_Der1p_complex)
   YDR434W_GPI_G6_M9_misf_G4 → YDR434W_GPI_G6_M9_misf_G5  (endoplasmic reticulum)

2603. YDR434W GPI G6 M9 ERADM2 sec Cue1p Ubc6p Ubc7p Doa10p complex (YDR434W_ERADM2_sec_Cue1p_Ubc6p_Ubc7p_Doa10p_complex)
   YDR434W_GPI_G6_M9_misf_G4 → YDR434W_GPI_G6_M9_misf_G5  (endoplasmic reticulum)

2604. YDR434W GPI G6 M9 cycle accumulation (YDR434W_cycle_accumulation)
   YDR434W_GPI_G6_M9_misf → YDR434W_GPI_G6_M9_misf2  (endoplasmic reticulum)

2605. YDR434W GPI G6 M9 cycle accumulation sec acc kar2p complex (YDR434W_cycle_accumulation_sec_acc_Kar2p_complex)
   130 H2O + 130 ATP + YDR434W_GPI_G6_M9_misf2 → 130 H+ + 130 phosphate + 130 ADP + YDR434W_GPI_G6_M9_misfolding_acc  (endoplasmic reticulum)

2606. YDR331W DSB GPI G6 M9 sec Cue1p Ubc6p Ubc7p Hrd1p Hrd3p Der1p complex (YDR331W_ERADM_sec_Cue1p_Ubc6p_Ubc7p_Hrd1p_Hrd3p_Der1p_complex)
   YDR331W_DSB_GPI_G6_M9_misf_G4 → YDR331W_DSB_GPI_G6_M9_misf_G5  (endoplasmic reticulum)

2607. YDR331W DSB GPI G6 M9 ERADM2 sec Cue1p Ubc6p Ubc7p Doa10p complex (YDR331W_ERADM2_sec_Cue1p_Ubc6p_Ubc7p_Doa10p_complex)
   YDR331W_DSB_GPI_G6_M9_misf_G4 → YDR331W_DSB_GPI_G6_M9_misf_G5  (endoplasmic reticulum)

2608. YDR331W DSB GPI G6 M9 cycle accumulation sec pdi1p ero1p complex (YDR331W_cycle_accumulation_sec_pdi1p_ero1p_complex)
   10 oxygen + 20 glutathione + YDR331W_DSB_GPI_G6_M9_misf → 10 glutathione disulfide + 10 hydrogen peroxide + YDR331W_DSB_GPI_G6_M9_misf2  (endoplasmic reticulum)

2609. YDR331W DSB GPI G6 M9 cycle accumulation sec acc kar2p complex (YDR331W_cycle_accumulation_sec_acc_Kar2p_complex)
   100 H2O + 100 ATP + YDR331W_DSB_GPI_G6_M9_misf2 → 100 H+ + 100 phosphate + 100 ADP + YDR331W_DSB_GPI_G6_M9_misfolding_acc  (endoplasmic reticulum)

2610. YCR017C GPI G6 M9 sec Cue1p Ubc6p Ubc7p Hrd1p Hrd3p Der1p complex (YCR017C_ERADM_sec_Cue1p_Ubc6p_Ubc7p_Hrd1p_Hrd3p_Der1p_complex)
   YCR017C_GPI_G6_M9_misf_G4 → YCR017C_GPI_G6_M9_misf_G5  (endoplasmic reticulum)

2611. YCR017C GPI G6 M9 ERADM2 sec Cue1p Ubc6p Ubc7p Doa10p complex (YCR017C_ERADM2_sec_Cue1p_Ubc6p_Ubc7p_Doa10p_complex)
   YCR017C_GPI_G6_M9_misf_G4 → YCR017C_GPI_G6_M9_misf_G5  (endoplasmic reticulum)

2612. YCR017C GPI G6 M9 cycle accumulation (YCR017C_cycle_accumulation)
   YCR017C_GPI_G6_M9_misf → YCR017C_GPI_G6_M9_misf2  (endoplasmic reticulum)

2613. YCR017C GPI G6 M9 cycle accumulation sec acc kar2p complex (YCR017C_cycle_accumulation_sec_acc_Kar2p_complex)
   240 H2O + 240 ATP + YCR017C_GPI_G6_M9_misf2 → 240 H+ + 240 phosphate + 240 ADP + YCR017C_GPI_G6_M9_misfolding_acc  (endoplasmic reticulum)

2614. YPL175W GPI G6 sec Cue1p Ubc6p Ubc7p Hrd1p Hrd3p Der1p complex (YPL175W_ERADM_sec_Cue1p_Ubc6p_Ubc7p_Hrd1p_Hrd3p_Der1p_complex)
   YPL175W_GPI_G6_misf_G4 → YPL175W_GPI_G6_misf_G5  (endoplasmic reticulum)

2615. YPL175W GPI G6 ERADM2 sec Cue1p Ubc6p Ubc7p Doa10p complex (YPL175W_ERADM2_sec_Cue1p_Ubc6p_Ubc7p_Doa10p_complex)
   YPL175W_GPI_G6_misf_G4 → YPL175W_GPI_G6_misf_G5  (endoplasmic reticulum)

2616. YPL175W GPI G6 cycle accumulation (YPL175W_cycle_accumulation)
   YPL175W_GPI_G6_misf → YPL175W_GPI_G6_misf2  (endoplasmic reticulum)

2617. YPL175W GPI G6 cycle accumulation sec acc kar2p complex (YPL175W_cycle_accumulation_sec_acc_Kar2p_complex)
   110 H2O + 110 ATP + YPL175W_GPI_G6_misf2 → 110 H+ + 110 phosphate + 110 ADP + YPL175W_GPI_G6_misfolding_acc  (endoplasmic reticulum)

2618. YPL175W_GPI_G6_COPII_GPI_ERGL1C_sec_Sec12p_Sar1p_Sec23p_Sec24p_Emp24p_Erp1p_Erp2p_Erv25p_Bos1p_Bet1p_complex Pre budding complex forming for GPI-anchored proteins (YPL175W_COPII_GPI_ERGL1C_sec_Sec12p_Sar1p_Sec23p_Sec24p_Emp24p_Erp1p_Erp2p_Erv25p_Bos1p_Bet1p_complex)
   H2O + GTP + YPL175W_GPI_G6 → H+ + phosphate + GDP + YPL175W_GPI_G6_GPI_G1_COP  (endoplasmic reticulum)

2619. YPL076W_GPI_G6_Survaliancecplx formation of misfoled protein (YPL076W_ERADC_sec_Cue1p_Ubc6p_Ubc7p_Doa10p_complex)
   YPL076W_GPI_G6_misf_G4 → YPL076W_GPI_G6_misf_G5  (endoplasmic reticulum)

2620. YPL076W GPI G6 cycle accumulation (YPL076W_cycle_accumulation)
   YPL076W_GPI_G6_misf → YPL076W_GPI_G6_misf2  (endoplasmic reticulum)

2621. YPL076W GPI G6 cycle accumulation sec acc kar2p complex (YPL076W_cycle_accumulation_sec_acc_Kar2p_complex)
   70 H2O + 70 ATP + YPL076W_GPI_G6_misf2 → 70 H+ + 70 phosphate + 70 ADP + YPL076W_GPI_G6_misfolding_acc  (endoplasmic reticulum)

2622. YPL076W_GPI_G6_COPII_GPI_ERGL1C_sec_Sec12p_Sar1p_Sec23p_Sec24p_Emp24p_Erp1p_Erp2p_Erv25p_Bos1p_Bet1p_complex Pre budding complex forming for GPI-anchored proteins (YPL076W_COPII_GPI_ERGL1C_sec_Sec12p_Sar1p_Sec23p_Sec24p_Emp24p_Erp1p_Erp2p_Erv25p_Bos1p_Bet1p_complex)
   H2O + GTP + YPL076W_GPI_G6 → H+ + phosphate + GDP + YPL076W_GPI_G6_GPI_G1_COP  (endoplasmic reticulum)

2623. YOR149C GPI G6 M9 sec Cue1p Ubc6p Ubc7p Hrd1p Hrd3p Der1p complex (YOR149C_ERADM_sec_Cue1p_Ubc6p_Ubc7p_Hrd1p_Hrd3p_Der1p_complex)
   YOR149C_GPI_G6_M9_misf_G4 → YOR149C_GPI_G6_M9_misf_G5  (endoplasmic reticulum)

2624. YOR149C GPI G6 M9 ERADM2 sec Cue1p Ubc6p Ubc7p Doa10p complex (YOR149C_ERADM2_sec_Cue1p_Ubc6p_Ubc7p_Doa10p_complex)
   YOR149C_GPI_G6_M9_misf_G4 → YOR149C_GPI_G6_M9_misf_G5  (endoplasmic reticulum)

2625. YOR149C GPI G6 M9 cycle accumulation (YOR149C_cycle_accumulation)
   YOR149C_GPI_G6_M9_misf → YOR149C_GPI_G6_M9_misf2  (endoplasmic reticulum)

2626. YOR149C GPI G6 M9 cycle accumulation sec acc kar2p complex (YOR149C_cycle_accumulation_sec_acc_Kar2p_complex)
   130 H2O + 130 ATP + YOR149C_GPI_G6_M9_misf2 → 130 H+ + 130 phosphate + 130 ADP + YOR149C_GPI_G6_M9_misfolding_acc  (endoplasmic reticulum)

2627. YOL011W_GPI_G6_M9_Survaliancecplx formation of misfoled protein_Yos9p_Hrd3p_Hrd1p_Usa1p_Der1p (YOL011W_ERADL_sec_Cue1p_Ubc6p_Ubc7p_Yos9p_Hrd1p_Hrd3p_Der1p_Usa1p_complex)
   YOL011W_GPI_G6_M9_misf_G4 → YOL011W_GPI_G6_M9_misf_G5  (endoplasmic reticulum)

2628. YOL011W GPI G6 M9 cycle accumulation (YOL011W_cycle_accumulation)
   YOL011W_GPI_G6_M9_misf → YOL011W_GPI_G6_M9_misf2  (endoplasmic reticulum)

2629. YOL011W GPI G6 M9 cycle accumulation sec acc kar2p complex (YOL011W_cycle_accumulation_sec_acc_Kar2p_complex)
   170 H2O + 170 ATP + YOL011W_GPI_G6_M9_misf2 → 170 H+ + 170 phosphate + 170 ADP + YOL011W_GPI_G6_M9_misfolding_acc  (endoplasmic reticulum)

2630. YNL038W_GPI_G6_Survaliancecplx formation of misfoled protein (YNL038W_ERADC_sec_Cue1p_Ubc6p_Ubc7p_Doa10p_complex)
   YNL038W_GPI_G6_misf_G4 → YNL038W_GPI_G6_misf_G5  (endoplasmic reticulum)

2631. YNL038W GPI G6 cycle accumulation (YNL038W_cycle_accumulation)
   YNL038W_GPI_G6_misf → YNL038W_GPI_G6_misf2  (endoplasmic reticulum)

2632. YNL038W GPI G6 cycle accumulation sec acc kar2p complex (YNL038W_cycle_accumulation_sec_acc_Kar2p_complex)
   60 H2O + 60 ATP + YNL038W_GPI_G6_misf2 → 60 H+ + 60 phosphate + 60 ADP + YNL038W_GPI_G6_misfolding_acc  (endoplasmic reticulum)

2633. YNL038W_GPI_G6_COPII_GPI_ERGL1C_sec_Sec12p_Sar1p_Sec23p_Sec24p_Emp24p_Erp1p_Erp2p_Erv25p_Bos1p_Bet1p_complex Pre budding complex forming for GPI-anchored proteins (YNL038W_COPII_GPI_ERGL1C_sec_Sec12p_Sar1p_Sec23p_Sec24p_Emp24p_Erp1p_Erp2p_Erv25p_Bos1p_Bet1p_complex)
   H2O + GTP + YNL038W_GPI_G6 → H+ + phosphate + GDP + YNL038W_GPI_G6_GPI_G1_COP  (endoplasmic reticulum)

2634. YMR008C_GPI_G6_M9_Survaliancecplx formation of misfoled protein_Yos9p_Hrd3p_Hrd1p_Usa1p_Der1p (YMR008C_ERADL_sec_Cue1p_Ubc6p_Ubc7p_Yos9p_Hrd1p_Hrd3p_Der1p_Usa1p_complex)
   YMR008C_GPI_G6_M9_misf_G4 → YMR008C_GPI_G6_M9_misf_G5  (endoplasmic reticulum)

2635. YMR008C GPI G6 M9 cycle accumulation (YMR008C_cycle_accumulation)
   YMR008C_GPI_G6_M9_misf → YMR008C_GPI_G6_M9_misf2  (endoplasmic reticulum)

2636. YMR008C GPI G6 M9 cycle accumulation sec acc kar2p complex (YMR008C_cycle_accumulation_sec_acc_Kar2p_complex)
   170 H2O + 170 ATP + YMR008C_GPI_G6_M9_misf2 → 170 H+ + 170 phosphate + 170 ADP + YMR008C_GPI_G6_M9_misfolding_acc  (endoplasmic reticulum)

2637. YMR006C_GPI_G6_M9_Survaliancecplx formation of misfoled protein_Yos9p_Hrd3p_Hrd1p_Usa1p_Der1p (YMR006C_ERADL_sec_Cue1p_Ubc6p_Ubc7p_Yos9p_Hrd1p_Hrd3p_Der1p_Usa1p_complex)
   YMR006C_GPI_G6_M9_misf_G4 → YMR006C_GPI_G6_M9_misf_G5  (endoplasmic reticulum)

2638. YMR006C GPI G6 M9 cycle accumulation (YMR006C_cycle_accumulation)
   YMR006C_GPI_G6_M9_misf → YMR006C_GPI_G6_M9_misf2  (endoplasmic reticulum)

2639. YMR006C GPI G6 M9 cycle accumulation sec acc kar2p complex (YMR006C_cycle_accumulation_sec_acc_Kar2p_complex)
   180 H2O + 180 ATP + YMR006C_GPI_G6_M9_misf2 → 180 H+ + 180 phosphate + 180 ADP + YMR006C_GPI_G6_M9_misfolding_acc  (endoplasmic reticulum)

2640. YLL031C GPI G6 M9 sec Cue1p Ubc6p Ubc7p Hrd1p Hrd3p Der1p complex (YLL031C_ERADM_sec_Cue1p_Ubc6p_Ubc7p_Hrd1p_Hrd3p_Der1p_complex)
   YLL031C_GPI_G6_M9_misf_G4 → YLL031C_GPI_G6_M9_misf_G5  (endoplasmic reticulum)

2641. YLL031C GPI G6 M9 ERADM2 sec Cue1p Ubc6p Ubc7p Doa10p complex (YLL031C_ERADM2_sec_Cue1p_Ubc6p_Ubc7p_Doa10p_complex)
   YLL031C_GPI_G6_M9_misf_G4 → YLL031C_GPI_G6_M9_misf_G5  (endoplasmic reticulum)

2642. YLL031C GPI G6 M9 cycle accumulation (YLL031C_cycle_accumulation)
   YLL031C_GPI_G6_M9_misf → YLL031C_GPI_G6_M9_misf2  (endoplasmic reticulum)

2643. YLL031C GPI G6 M9 cycle accumulation sec acc kar2p complex (YLL031C_cycle_accumulation_sec_acc_Kar2p_complex)
   250 H2O + 250 ATP + YLL031C_GPI_G6_M9_misf2 → 250 H+ + 250 phosphate + 250 ADP + YLL031C_GPI_G6_M9_misfolding_acc  (endoplasmic reticulum)

2644. YKL165C GPI G6 M9 sec Cue1p Ubc6p Ubc7p Hrd1p Hrd3p Der1p complex (YKL165C_ERADM_sec_Cue1p_Ubc6p_Ubc7p_Hrd1p_Hrd3p_Der1p_complex)
   YKL165C_GPI_G6_M9_misf_G4 → YKL165C_GPI_G6_M9_misf_G5  (endoplasmic reticulum)

2645. YKL165C GPI G6 M9 ERADM2 sec Cue1p Ubc6p Ubc7p Doa10p complex (YKL165C_ERADM2_sec_Cue1p_Ubc6p_Ubc7p_Doa10p_complex)
   YKL165C_GPI_G6_M9_misf_G4 → YKL165C_GPI_G6_M9_misf_G5  (endoplasmic reticulum)

2646. YKL165C GPI G6 M9 cycle accumulation (YKL165C_cycle_accumulation)
   YKL165C_GPI_G6_M9_misf → YKL165C_GPI_G6_M9_misf2  (endoplasmic reticulum)

2647. YKL165C GPI G6 M9 cycle accumulation sec acc kar2p complex (YKL165C_cycle_accumulation_sec_acc_Kar2p_complex)
   230 H2O + 230 ATP + YKL165C_GPI_G6_M9_misf2 → 230 H+ + 230 phosphate + 230 ADP + YKL165C_GPI_G6_M9_misfolding_acc  (endoplasmic reticulum)

2648. YJR013W GPI G6 sec Cue1p Ubc6p Ubc7p Hrd1p Hrd3p Der1p complex (YJR013W_ERADM_sec_Cue1p_Ubc6p_Ubc7p_Hrd1p_Hrd3p_Der1p_complex)
   YJR013W_GPI_G6_misf_G4 → YJR013W_GPI_G6_misf_G5  (endoplasmic reticulum)

2649. YJR013W GPI G6 ERADM2 sec Cue1p Ubc6p Ubc7p Doa10p complex (YJR013W_ERADM2_sec_Cue1p_Ubc6p_Ubc7p_Doa10p_complex)
   YJR013W_GPI_G6_misf_G4 → YJR013W_GPI_G6_misf_G5  (endoplasmic reticulum)

2650. YJR013W GPI G6 cycle accumulation (YJR013W_cycle_accumulation)
   YJR013W_GPI_G6_misf → YJR013W_GPI_G6_misf2  (endoplasmic reticulum)

2651. YJR013W GPI G6 cycle accumulation sec acc kar2p complex (YJR013W_cycle_accumulation_sec_acc_Kar2p_complex)
   100 H2O + 100 ATP + YJR013W_GPI_G6_misf2 → 100 H+ + 100 phosphate + 100 ADP + YJR013W_GPI_G6_misfolding_acc  (endoplasmic reticulum)

2652. YJR013W_GPI_G6_COPII_GPI_ERGL1C_sec_Sec12p_Sar1p_Sec23p_Sec24p_Emp24p_Erp1p_Erp2p_Erv25p_Bos1p_Bet1p_complex Pre budding complex forming for GPI-anchored proteins (YJR013W_COPII_GPI_ERGL1C_sec_Sec12p_Sar1p_Sec23p_Sec24p_Emp24p_Erp1p_Erp2p_Erv25p_Bos1p_Bet1p_complex)
   H2O + GTP + YJR013W_GPI_G6 → H+ + phosphate + GDP + YJR013W_GPI_G6_GPI_G1_COP  (endoplasmic reticulum)

2653. YJL091C GPI G6 sec Cue1p Ubc6p Ubc7p Hrd1p Hrd3p Der1p complex (YJL091C_ERADM_sec_Cue1p_Ubc6p_Ubc7p_Hrd1p_Hrd3p_Der1p_complex)
   YJL091C_GPI_G6_misf_G4 → YJL091C_GPI_G6_misf_G5  (endoplasmic reticulum)

2654. YJL091C GPI G6 ERADM2 sec Cue1p Ubc6p Ubc7p Doa10p complex (YJL091C_ERADM2_sec_Cue1p_Ubc6p_Ubc7p_Doa10p_complex)
   YJL091C_GPI_G6_misf_G4 → YJL091C_GPI_G6_misf_G5  (endoplasmic reticulum)

2655. YJL091C GPI G6 cycle accumulation (YJL091C_cycle_accumulation)
   YJL091C_GPI_G6_misf → YJL091C_GPI_G6_misf2  (endoplasmic reticulum)

2656. YJL091C GPI G6 cycle accumulation sec acc kar2p complex (YJL091C_cycle_accumulation_sec_acc_Kar2p_complex)
   120 H2O + 120 ATP + YJL091C_GPI_G6_misf2 → 120 H+ + 120 phosphate + 120 ADP + YJL091C_GPI_G6_misfolding_acc  (endoplasmic reticulum)

2657. YJL091C_GPI_G6_COPII_GPI_ERGL1C_sec_Sec12p_Sar1p_Sec23p_Sec24p_Emp24p_Erp1p_Erp2p_Erv25p_Bos1p_Bet1p_complex Pre budding complex forming for GPI-anchored proteins (YJL091C_COPII_GPI_ERGL1C_sec_Sec12p_Sar1p_Sec23p_Sec24p_Emp24p_Erp1p_Erp2p_Erv25p_Bos1p_Bet1p_complex)
   H2O + GTP + YJL091C_GPI_G6 → H+ + phosphate + GDP + YJL091C_GPI_G6_GPI_G1_COP  (endoplasmic reticulum)

2658. YJL062W GPI G6 M9 sec Cue1p Ubc6p Ubc7p Hrd1p Hrd3p Der1p complex (YJL062W_ERADM_sec_Cue1p_Ubc6p_Ubc7p_Hrd1p_Hrd3p_Der1p_complex)
   YJL062W_GPI_G6_M9_misf_G4 → YJL062W_GPI_G6_M9_misf_G5  (endoplasmic reticulum)

2659. YJL062W GPI G6 M9 ERADM2 sec Cue1p Ubc6p Ubc7p Doa10p complex (YJL062W_ERADM2_sec_Cue1p_Ubc6p_Ubc7p_Doa10p_complex)
   YJL062W_GPI_G6_M9_misf_G4 → YJL062W_GPI_G6_M9_misf_G5  (endoplasmic reticulum)

2660. YJL062W GPI G6 M9 cycle accumulation (YJL062W_cycle_accumulation)
   YJL062W_GPI_G6_M9_misf → YJL062W_GPI_G6_M9_misf2  (endoplasmic reticulum)

2661. YJL062W GPI G6 M9 cycle accumulation sec acc kar2p complex (YJL062W_cycle_accumulation_sec_acc_Kar2p_complex)
   210 H2O + 210 ATP + YJL062W_GPI_G6_M9_misf2 → 210 H+ + 210 phosphate + 210 ADP + YJL062W_GPI_G6_M9_misfolding_acc  (endoplasmic reticulum)

2662. YGR216C_GPI_G6_Survaliancecplx formation of misfoled protein (YGR216C_ERADC_sec_Cue1p_Ubc6p_Ubc7p_Doa10p_complex)
   YGR216C_GPI_G6_misf_G4 → YGR216C_GPI_G6_misf_G5  (endoplasmic reticulum)

2663. YGR216C GPI G6 cycle accumulation (YGR216C_cycle_accumulation)
   YGR216C_GPI_G6_misf → YGR216C_GPI_G6_misf2  (endoplasmic reticulum)

2664. YGR216C GPI G6 cycle accumulation sec acc kar2p complex (YGR216C_cycle_accumulation_sec_acc_Kar2p_complex)
   150 H2O + 150 ATP + YGR216C_GPI_G6_misf2 → 150 H+ + 150 phosphate + 150 ADP + YGR216C_GPI_G6_misfolding_acc  (endoplasmic reticulum)

2665. YGR216C_GPI_G6_COPII_GPI_ERGL1C_sec_Sec12p_Sar1p_Sec23p_Sec24p_Emp24p_Erp1p_Erp2p_Erv25p_Bos1p_Bet1p_complex Pre budding complex forming for GPI-anchored proteins (YGR216C_COPII_GPI_ERGL1C_sec_Sec12p_Sar1p_Sec23p_Sec24p_Emp24p_Erp1p_Erp2p_Erv25p_Bos1p_Bet1p_complex)
   H2O + GTP + YGR216C_GPI_G6 → H+ + phosphate + GDP + YGR216C_GPI_G6_GPI_G1_COP  (endoplasmic reticulum)

2666. YGL142C GPI G6 sec Cue1p Ubc6p Ubc7p Hrd1p Hrd3p Der1p complex (YGL142C_ERADM_sec_Cue1p_Ubc6p_Ubc7p_Hrd1p_Hrd3p_Der1p_complex)
   YGL142C_GPI_G6_misf_G4 → YGL142C_GPI_G6_misf_G5  (endoplasmic reticulum)

2667. YGL142C GPI G6 ERADM2 sec Cue1p Ubc6p Ubc7p Doa10p complex (YGL142C_ERADM2_sec_Cue1p_Ubc6p_Ubc7p_Doa10p_complex)
   YGL142C_GPI_G6_misf_G4 → YGL142C_GPI_G6_misf_G5  (endoplasmic reticulum)

2668. YGL142C GPI G6 cycle accumulation (YGL142C_cycle_accumulation)
   YGL142C_GPI_G6_misf → YGL142C_GPI_G6_misf2  (endoplasmic reticulum)

2669. YGL142C GPI G6 cycle accumulation sec acc kar2p complex (YGL142C_cycle_accumulation_sec_acc_Kar2p_complex)
   150 H2O + 150 ATP + YGL142C_GPI_G6_misf2 → 150 H+ + 150 phosphate + 150 ADP + YGL142C_GPI_G6_misfolding_acc  (endoplasmic reticulum)

2670. YGL142C_GPI_G6_COPII_GPI_ERGL1C_sec_Sec12p_Sar1p_Sec23p_Sec24p_Emp24p_Erp1p_Erp2p_Erv25p_Bos1p_Bet1p_complex Pre budding complex forming for GPI-anchored proteins (YGL142C_COPII_GPI_ERGL1C_sec_Sec12p_Sar1p_Sec23p_Sec24p_Emp24p_Erp1p_Erp2p_Erv25p_Bos1p_Bet1p_complex)
   H2O + GTP + YGL142C_GPI_G6 → H+ + phosphate + GDP + YGL142C_GPI_G6_GPI_G1_COP  (endoplasmic reticulum)

2671. YDR437W GPI G6 sec Cue1p Ubc6p Ubc7p Hrd1p Hrd3p Der1p complex (YDR437W_ERADM_sec_Cue1p_Ubc6p_Ubc7p_Hrd1p_Hrd3p_Der1p_complex)
   YDR437W_GPI_G6_misf_G4 → YDR437W_GPI_G6_misf_G5  (endoplasmic reticulum)

2672. YDR437W GPI G6 ERADM2 sec Cue1p Ubc6p Ubc7p Doa10p complex (YDR437W_ERADM2_sec_Cue1p_Ubc6p_Ubc7p_Doa10p_complex)
   YDR437W_GPI_G6_misf_G4 → YDR437W_GPI_G6_misf_G5  (endoplasmic reticulum)

2673. YDR437W GPI G6 cycle accumulation (YDR437W_cycle_accumulation)
   YDR437W_GPI_G6_misf → YDR437W_GPI_G6_misf2  (endoplasmic reticulum)

2674. YDR437W GPI G6 cycle accumulation sec acc kar2p complex (YDR437W_cycle_accumulation_sec_acc_Kar2p_complex)
   40 H2O + 40 ATP + YDR437W_GPI_G6_misf2 → 40 H+ + 40 phosphate + 40 ADP + YDR437W_GPI_G6_misfolding_acc  (endoplasmic reticulum)